One subsystem of output_orthofinder_from_HS (PaulineGHG/aucomana), a genome-scale metabolic model of an organism or community that the file does not name: 22 reactions and 6 genes.

- laurate + CoA + ATP => lauroyl-CoA + diphosphate + AMP in the cytosol. long-chain-fatty-acid--CoA ligase, encoded by ECIAI1_1874.
- an acetoacetyl-[acp] + NADPH + H+ => a (3R)-3-hydroxybutanoyl-[acp] + NADP+ in the cytosol. acetoacetyl-[acyl-carrier protein] reductase, encoded by ECIAI1_1128.
- palmitate + CoA + ATP => palmitoyl-CoA + diphosphate + AMP in the cytosol. long-chain-fatty-acid--CoA ligase, encoded by ECIAI1_1874.
- a (2E)-but-2-enoyl-[acp] + NADH + H+ => a butanoyl-[acp] + NAD+ in the cytosol. crotonyl-[acp] reductase, encoded by ECIAI1_1313.
- a butanoyl-[acp] + a malonyl-[acp] + H+ => a 3-oxohexanoyl-[acp] + CO2 + a soluble [acyl-carrier protein] in the cytosol. 3-oxo-hexanoyl-[acyl-carrier protein] synthase, encoded by (ECIAI1_1130) or (ECIAI1_2400) or (ECIAI1_1126).
- a 3-oxohexanoyl-[acp] + NADPH + H+ => a (3R)-3-hydroxyhexanoyl-[acp] + NADP+ in the cytosol. 3-hydroxyhexanoyl-[acyl-carrier protein] reductase, encoded by ECIAI1_1128.
- a (2E)-hex-2-enoyl-[acp] + NADH + H+ => a hexanoyl-[acp] + NAD+ in the cytosol. trans hex-2-enoyl-[acp]-reductase, encoded by ECIAI1_1313.
- a hexanoyl-[acp] + a malonyl-[acp] + H+ => a 3-oxooctanoyl-[acp] + CO2 + a soluble [acyl-carrier protein] in the cytosol. 3-oxo-octanoyl-[acyl-carrier protein] synthase, encoded by (ECIAI1_1130) or (ECIAI1_2400) or (ECIAI1_1126).
- a 3-oxooctanoyl-[acp] + H+ + NADPH => NADP+ + a (3R)-3-hydroxyoctanoyl-[acp] in the cytosol. 3-oxo-octanoyl-[acyl-carrier protein] reductase, encoded by ECIAI1_1128.
- a (2E)-oct-2-enoyl-[acp] + NADH + H+ => an octanoyl-[acp] + NAD+ in the cytosol. trans oct-2-enoyl-[acp] reductase, encoded by ECIAI1_1313.
- an octanoyl-[acp] + a malonyl-[acp] + H+ => a 3-oxodecanoyl-[acp] + CO2 + a soluble [acyl-carrier protein] in the cytosol. 3-oxo-decanoyl-[acyl-carrier protein] synthase, encoded by (ECIAI1_1130) or (ECIAI1_2400) or (ECIAI1_1126).
- a 3-oxodecanoyl-[acp] + NADPH + H+ => a (3R)-3-hydroxydecanoyl-[acp] + NADP+ in the cytosol. 3-oxo-decanoyl-[acyl-carrier protein] reductase, encoded by ECIAI1_1128.
- a (2E)-dec-2-enoyl-[acp] + NADH + H+ => a decanoyl-[acyl-carrier protein] + NAD+ in the cytosol. trans-Δ2-decenoyl-[acp]-reductase, encoded by ECIAI1_1313.
- a decanoyl-[acyl-carrier protein] + a malonyl-[acp] + H+ => a 3-oxododecanoyl-[acp] + CO2 + a soluble [acyl-carrier protein] in the cytosol. 3-oxo-dodecanoyl-[acyl-carrier protein] synthase, encoded by (ECIAI1_1130) or (ECIAI1_2400) or (ECIAI1_1126).
- a 3-oxododecanoyl-[acp] + NADPH + H+ => a (3R)-3-hydroxydodecanoyl-[acp] + NADP+ in the cytosol. 3-oxo-dodecanoyl-[acyl-carrier protein] reductase, encoded by ECIAI1_1128.
- a (2E)-dodec-2-enoyl-[acp] + NADH + H+ => a dodecanoyl-[acp] + NAD+ in the cytosol. trans dodec-2-enoyl-[acp] reductase, encoded by ECIAI1_1313.
- a dodecanoyl-[acp] + a malonyl-[acp] + H+ => a soluble [acyl-carrier protein] + a 3-oxotetradecanoyl-[acp] + CO2 in the cytosol. 3-oxoacyl-[acyl-carrier-protein] synthase 3, encoded by (ECIAI1_1130) or (ECIAI1_2400) or (ECIAI1_1126).
- a 3-oxotetradecanoyl-[acp] + NADPH + H+ => a (3R)-3-hydroxytetradecanoyl-[acp] + NADP+ in the cytosol. 3-oxo-meristoyl-[acyl-carrier protein] reductase, encoded by ECIAI1_1128.
- a (2E)-tetradec-2-enoyl-[acp] + NADH + H+ => a myristoyl-[acp] + NAD+ in the cytosol. trans tetradec-2-enoyl-[acp] reductase, encoded by ECIAI1_1313.
- a myristoyl-[acp] + a malonyl-[acp] + H+ => a 3-oxohexadecanoyl-[acp] + CO2 + a soluble [acyl-carrier protein] in the cytosol. 3-oxo-palmitoyl-[acyl-carrier protein] synthase, encoded by (ECIAI1_1130) or (ECIAI1_2400) or (ECIAI1_1126).
- NADPH + a 3-oxohexadecanoyl-[acp] + H+ => a (3R)-3-hydroxyhexadecanoyl-[acp] + NADP+ in the cytosol. 3-oxo-palmitoyl-[acyl-carrier protein] reductase, encoded by ECIAI1_1128.
- a (2E)-hexadec-2-enoyl-[acp] + NADH + H+ => a palmitoyl-[acp] + NAD+ in the cytosol. trans hexadecenoyl-[acp] reductase, encoded by ECIAI1_1313.

Subsystem: palmitate biosynthesis II (type II fatty acid synthase)